One subsystem of AGORA2 Escherichia coli NCCP15657, a genome-scale metabolic model of Escherichia coli NCCP15657, version 2.01: 1155 reactions (part 1 of 6).

- 1,5-Diaminopentane [extracellular space] <-> 1,5-Diaminopentane [periplasm]. 1,5-Diaminopentane diffusion extracellular to periplasm, no gene assigned.
- 1,5-Diaminopentane [cytosol] + H+ [periplasm] + L-lysine [periplasm] <-> 1,5-Diaminopentane [periplasm] + H+ [cytosol] + L-lysine [cytosol]. Lysine/Cadaverine antiporter, periplasmatic, no gene assigned.
- H+ [periplasm] + L-lysine [periplasm] <-> H+ [cytosol] + L-lysine [cytosol]. L-lysine reversible transport via proton symport, periplasmatic, no gene assigned.
- H+ [periplasm] + L-lysine [cytosol] -> H+ [cytosol] + L-lysine [periplasm]. L-lysine transport out via proton antiport (cytoplasm to extracellular), periplasmatic, no gene assigned.
- L-lysine [extracellular space] <-> L-lysine [periplasm]. L-lysine diffusion extracellular to periplasm, no gene assigned.
- 1,5-Diaminopentane [cytosol] -> 1,5-Diaminopentane [periplasm]. 1,5-Diaminopentane (cadaverine) export, periplasmatic, no gene assigned.
- 1-hydroxy S-ibuprofen-glucuronide [extracellular space] <-> 1-hydroxy S-ibuprofen-glucuronide [periplasm]. 1-hydroxy S-ibuprofen-glucuronide diffusion extracellular to periplasm, no gene assigned.
- 1-hydroxy S-ibuprofen-glucuronide [periplasm] + H+ [periplasm] -> 1-hydroxy S-ibuprofen-glucuronide [cytosol] + H+ [cytosol]. Glucuronate transport in via proton symport (in),1-hydroxy S-ibuprofen-glucuronide, periplasmatic, no gene assigned.
- 1-hydroxy S-ibuprofen [cytosol] -> 1-hydroxy S-ibuprofen [periplasm]. beta-glucuronidase reaction product export,1-hydroxy S-ibuprofen, periplasmatic, no gene assigned.
- 1-hydroxy S-ibuprofen [extracellular space] <-> 1-hydroxy S-ibuprofen [periplasm]. 1-hydroxy S-ibuprofen diffusion extracellular to periplasm, no gene assigned.
- 1-OH-midazolam-glucuronide [extracellular space] <-> 1-OH-midazolam-glucuronide [periplasm]. 1-OH-midazolam-glucuronide diffusion extracellular to periplasm, no gene assigned.
- 1-OH-midazolam-glucuronide [periplasm] + H+ [periplasm] -> 1-OH-midazolam-glucuronide [cytosol] + H+ [cytosol]. Glucuronate transport in via proton symport 1-OH-midazolam-glucuronide, periplasmatic, no gene assigned.
- 1-OH-midazolam [cytosol] -> 1-OH-midazolam [periplasm]. beta-glucuronidase reaction product export 1-OH-midazolam, periplasmatic, no gene assigned.
- 1-OH-midazolam [extracellular space] <-> 1-OH-midazolam [periplasm]. 1-OH-midazolam diffusion extracellular to periplasm, no gene assigned.
- 2-Dehydro-3-deoxy-D-gluconate [extracellular space] <-> 2-Dehydro-3-deoxy-D-gluconate [periplasm]. 2-Dehydro-3-deoxy-D-gluconate diffusion extracellular to periplasm, no gene assigned.
- 2-Dehydro-3-deoxy-D-gluconate [periplasm] + H+ [periplasm] <-> 2-Dehydro-3-deoxy-D-gluconate [cytosol] + H+ [cytosol]. 2-dehydro-3-deoxy-D-gluconate transport via proton symport, reversible, periplasmatic, no gene assigned.
- 2-Demethylmenaquinone 8 [extracellular space] <-> 2-Demethylmenaquinone 8 [periplasm]. 2-Demethylmenaquinone 8 diffusion extracellular to periplasm, no gene assigned.
- 2-Demethylmenaquinone 8 [periplasm] + ATP [cytosol] + H2O [cytosol] -> 2-Demethylmenaquinone 8 [cytosol] + ADP [cytosol] + H+ [cytosol] + phosphate [cytosol]. 2-Demethylmenaquinone 8 uptake via ABC transporter, periplasmatic, no gene assigned.
- 2-hydroxy-atorvastatin-acyl-glucuronide [extracellular space] <-> 2-hydroxy-atorvastatin-acyl-glucuronide [periplasm]. 2-hydroxy-atorvastatin-acyl-glucuronide diffusion extracellular to periplasm, no gene assigned.
- 2-hydroxy-atorvastatin-acyl-glucuronide [periplasm] + H+ [periplasm] -> 2-hydroxy-atorvastatin-acyl-glucuronide [cytosol] + H+ [cytosol]. Glucuronate transport in via proton symport 2-hydroxy-atorvastatin-acyl-glucuronide, periplasmatic, no gene assigned.
- 2-hydroxy-atorvastatin-acid / ortho-hydroxy-atorvastatin acid [cytosol] -> 2-hydroxy-atorvastatin-acid / ortho-hydroxy-atorvastatin acid [periplasm]. beta-glucuronidase reaction product export 2-hydroxy-atorvastatin-acid / ortho-hydroxy-atorvastatin acid, periplasmatic, no gene assigned.
- 2-hydroxy-atorvastatin-acid / ortho-hydroxy-atorvastatin acid [extracellular space] <-> 2-hydroxy-atorvastatin-acid / ortho-hydroxy-atorvastatin acid [periplasm]. 2-hydroxy-atorvastatin-acid / ortho-hydroxy-atorvastatin acid diffusion extracellular to periplasm, no gene assigned.
- 2-hydroxy-atorvastatin-lactone-glucuronide [extracellular space] <-> 2-hydroxy-atorvastatin-lactone-glucuronide [periplasm]. 2-hydroxy-atorvastatin-lactone-glucuronide diffusion extracellular to periplasm, no gene assigned.
- 2-hydroxy-atorvastatin-lactone-glucuronide [periplasm] + H+ [periplasm] -> 2-hydroxy-atorvastatin-lactone-glucuronide [cytosol] + H+ [cytosol]. Glucuronate transport in via proton symport 2-hydroxy-atorvastatin-lactone-glucuronide, periplasmatic, no gene assigned.
- 2-hydroxy-atorvastatin-lactone / ortho-hydroxy-atorvastatin lactone [cytosol] -> 2-hydroxy-atorvastatin-lactone / ortho-hydroxy-atorvastatin lactone [periplasm]. beta-glucuronidase reaction product export 2-hydroxy-atorvastatin-lactone / ortho-hydroxy-atorvastatin lactone, periplasmatic, no gene assigned.
- 2-hydroxy-atorvastatin-lactone / ortho-hydroxy-atorvastatin lactone [extracellular space] <-> 2-hydroxy-atorvastatin-lactone / ortho-hydroxy-atorvastatin lactone [periplasm]. 2-hydroxy-atorvastatin-lactone / ortho-hydroxy-atorvastatin lactone diffusion extracellular to periplasm, no gene assigned.
- 2-hydroxy S-ibuprofen-glucuronide [extracellular space] <-> 2-hydroxy S-ibuprofen-glucuronide [periplasm]. 2-hydroxy S-ibuprofen-glucuronide diffusion extracellular to periplasm, no gene assigned.
- 2-hydroxy S-ibuprofen-glucuronide [periplasm] + H+ [periplasm] -> 2-hydroxy S-ibuprofen-glucuronide [cytosol] + H+ [cytosol]. Glucuronate transport in via proton symport (in),2-hydroxy S-ibuprofen-glucuronide, periplasmatic, no gene assigned.
- 2-hydroxy-S-ibuprofen [cytosol] -> 2-hydroxy-S-ibuprofen [periplasm]. beta-glucuronidase reaction product export,2-hydroxy-S-ibuprofen, periplasmatic, no gene assigned.
- 2-hydroxy-S-ibuprofen [extracellular space] <-> 2-hydroxy-S-ibuprofen [periplasm]. 2-hydroxy-S-ibuprofen diffusion extracellular to periplasm, no gene assigned.
- 2-Oxobutanoate [extracellular space] <-> 2-Oxobutanoate [periplasm]. 2-Oxobutanoate diffusion extracellular to periplasm, no gene assigned.
- 2-Oxobutanoate [periplasm] + H+ [periplasm] <-> 2-Oxobutanoate [cytosol] + H+ [cytosol]. 2-Oxobutanoate transport via proton symport, reversible, periplasmatic, no gene assigned.
- 2-Hydroxy Carbamazepine Glucuronide [extracellular space] <-> 2-Hydroxy Carbamazepine Glucuronide [periplasm]. 2-Hydroxy Carbamazepine Glucuronide diffusion extracellular to periplasm, no gene assigned.
- 2-Hydroxy Carbamazepine Glucuronide [periplasm] + H+ [periplasm] -> 2-Hydroxy Carbamazepine Glucuronide [cytosol] + H+ [cytosol]. Glucuronate transport in via proton symport 2-Hydroxy Carbamazepine Glucuronide, periplasmatic, no gene assigned.
- 2-Hydroxycarbamazepine [cytosol] -> 2-Hydroxycarbamazepine [periplasm]. beta-glucuronidase reaction product export 2-Hydroxycarbamazepine, periplasmatic, no gene assigned.
- 2-Hydroxycarbamazepine [extracellular space] <-> 2-Hydroxycarbamazepine [periplasm]. 2-Hydroxycarbamazepine diffusion extracellular to periplasm, no gene assigned.
- 2-Hydroxymetronidazole Glucuronide [extracellular space] <-> 2-Hydroxymetronidazole Glucuronide [periplasm]. 2-Hydroxymetronidazole Glucuronide diffusion extracellular to periplasm, no gene assigned.
- 2-Hydroxymetronidazole Glucuronide [periplasm] + H+ [periplasm] -> 2-Hydroxymetronidazole Glucuronide [cytosol] + H+ [cytosol]. Glucuronate transport in via proton symport 2-Hydroxymetronidazole Glucuronide, periplasmatic, no gene assigned.
- 2-Hydroxymetronidazole [cytosol] -> 2-Hydroxymetronidazole [periplasm]. beta-glucuronidase reaction product export 2-Hydroxymetronidazole, periplasmatic, no gene assigned.
- 2-Hydroxymetronidazole [extracellular space] <-> 2-Hydroxymetronidazole [periplasm]. 2-Hydroxymetronidazole diffusion extracellular to periplasm, no gene assigned.
- (3,4-dihydroxyphenyl)acetate [extracellular space] <-> (3,4-dihydroxyphenyl)acetate [periplasm]. (3,4-dihydroxyphenyl)acetate diffusion extracellular to periplasm, no gene assigned.
- (3,4-dihydroxyphenyl)acetate [periplasm] + H+ [periplasm] <-> (3,4-dihydroxyphenyl)acetate [cytosol] + H+ [cytosol]. (3,4-dihydroxyphenyl)acetate transport in via proton symport reversible, periplasmatic, no gene assigned.
- 3-hydroxy S-ibuprofen-glucuronide [extracellular space] <-> 3-hydroxy S-ibuprofen-glucuronide [periplasm]. 3-hydroxy S-ibuprofen-glucuronide diffusion extracellular to periplasm, no gene assigned.
- 3-hydroxy S-ibuprofen-glucuronide [periplasm] + H+ [periplasm] -> 3-hydroxy S-ibuprofen-glucuronide [cytosol] + H+ [cytosol]. Glucuronate transport in via proton symport (in),3-hydroxy S-ibuprofen-glucuronide, periplasmatic, no gene assigned.
- 3-hydroxy S-ibuprofen [cytosol] -> 3-hydroxy S-ibuprofen [periplasm]. beta-glucuronidase reaction product export,3-hydroxy S-ibuprofen, periplasmatic, no gene assigned.
- 3-hydroxy S-ibuprofen [extracellular space] <-> 3-hydroxy S-ibuprofen [periplasm]. 3-hydroxy S-ibuprofen diffusion extracellular to periplasm, no gene assigned.
- 3-Hydroxyphenylacetate [extracellular space] <-> 3-Hydroxyphenylacetate [periplasm]. 3-Hydroxyphenylacetate diffusion extracellular to periplasm, no gene assigned.
- 3-Hydroxyphenylacetate [periplasm] + H+ [periplasm] <-> 3-Hydroxyphenylacetate [cytosol] + H+ [cytosol]. 3-Hydroxyphenylacetate transport in via proton symport reversible, periplasmatic, no gene assigned.
- 3-methoxy-acetaminophen [cytosol] -> 3-methoxy-acetaminophen [periplasm]. beta-glucuronidase reaction product export 3-methoxy-acetaminophen, periplasmatic, no gene assigned.
- 3-methoxy-acetaminophen [extracellular space] <-> 3-methoxy-acetaminophen [periplasm]. 3-methoxy-acetaminophen diffusion extracellular to periplasm, no gene assigned.
- 3-Hydroxy Carbamazepine Glucuronide [extracellular space] <-> 3-Hydroxy Carbamazepine Glucuronide [periplasm]. 3-Hydroxy Carbamazepine Glucuronide diffusion extracellular to periplasm, no gene assigned.
- 3-Hydroxy Carbamazepine Glucuronide [periplasm] + H+ [periplasm] -> 3-Hydroxy Carbamazepine Glucuronide [cytosol] + H+ [cytosol]. Glucuronate transport in via proton symport 3-Hydroxy Carbamazepine Glucuronide, periplasmatic, no gene assigned.
- 3-Hydroxycarbamazepine [cytosol] -> 3-Hydroxycarbamazepine [periplasm]. beta-glucuronidase reaction product export 3-Hydroxycarbamazepine, periplasmatic, no gene assigned.
- 3-Hydroxycarbamazepine [extracellular space] <-> 3-Hydroxycarbamazepine [periplasm]. 3-Hydroxycarbamazepine diffusion extracellular to periplasm, no gene assigned.
- 3-Hydroxydesloratadine Glucuronide [extracellular space] <-> 3-Hydroxydesloratadine Glucuronide [periplasm]. 3-Hydroxydesloratadine Glucuronide diffusion extracellular to periplasm, no gene assigned.
- 3-Hydroxydesloratadine Glucuronide [periplasm] + H+ [periplasm] -> 3-Hydroxydesloratadine Glucuronide [cytosol] + H+ [cytosol]. Glucuronate transport in via proton symport 3-Hydroxydesloratadine Glucuronide, periplasmatic, no gene assigned.
- 3-Hydroxydesloratadine [cytosol] -> 3-Hydroxydesloratadine [periplasm]. beta-glucuronidase reaction product export 3-Hydroxydesloratadine, periplasmatic, no gene assigned.
- 3-Hydroxydesloratadine [extracellular space] <-> 3-Hydroxydesloratadine [periplasm]. 3-Hydroxydesloratadine diffusion extracellular to periplasm, no gene assigned.
- 3-Hydroxy N-Desethylamiodarone Glucuronide (3-Hydroxy_MDEA_Glc) (M15) [extracellular space] <-> 3-Hydroxy N-Desethylamiodarone Glucuronide (3-Hydroxy_MDEA_Glc) (M15) [periplasm]. 3-Hydroxy N-Desethylamiodarone Glucuronide (3-Hydroxy_MDEA_Glc) (M15) diffusion extracellular to periplasm, no gene assigned.
- 3-Hydroxy N-Desethylamiodarone Glucuronide (3-Hydroxy_MDEA_Glc) (M15) [periplasm] + H+ [periplasm] -> 3-Hydroxy N-Desethylamiodarone Glucuronide (3-Hydroxy_MDEA_Glc) (M15) [cytosol] + H+ [cytosol]. Glucuronate transport in via proton symport 3-Hydroxy N-Desethylamiodarone Glucuronide (3-Hydroxy_MDEA_Glc) (M15), periplasmatic, no gene assigned.
- 3-Hydroxy N-Desethylamiodarone (3-Hydroxy_MDEA) (M8) [cytosol] -> 3-Hydroxy N-Desethylamiodarone (3-Hydroxy_MDEA) (M8) [periplasm]. beta-glucuronidase reaction product export 3-Hydroxy N-Desethylamiodarone (3-Hydroxy_MDEA) (M8), periplasmatic, no gene assigned.
- 3-Hydroxy N-Desethylamiodarone (3-Hydroxy_MDEA) (M8) [extracellular space] <-> 3-Hydroxy N-Desethylamiodarone (3-Hydroxy_MDEA) (M8) [periplasm]. 3-Hydroxy N-Desethylamiodarone (3-Hydroxy_MDEA) (M8) diffusion extracellular to periplasm, no gene assigned.
- 3-Hydroxymorphinan O-Glucuronide [extracellular space] <-> 3-Hydroxymorphinan O-Glucuronide [periplasm]. 3-Hydroxymorphinan O-Glucuronide diffusion extracellular to periplasm, no gene assigned.
- 3-Hydroxymorphinan O-Glucuronide [periplasm] + H+ [periplasm] -> 3-Hydroxymorphinan O-Glucuronide [cytosol] + H+ [cytosol]. Glucuronate transport in via proton symport 3-Hydroxymorphinan O-Glucuronide, periplasmatic, no gene assigned.
- 3-Hydroxymorphinan [cytosol] -> 3-Hydroxymorphinan [periplasm]. beta-glucuronidase reaction product export 3-Hydroxymorphinan, periplasmatic, no gene assigned.
- 3-Hydroxymorphinan [extracellular space] <-> 3-Hydroxymorphinan [periplasm]. 3-Hydroxymorphinan diffusion extracellular to periplasm, no gene assigned.
- 4-Aminobutanoate [extracellular space] <-> 4-Aminobutanoate [periplasm]. 4-Aminobutanoate diffusion extracellular to periplasm, no gene assigned.
- 4-Aminobutanoate [periplasm] + H+ [periplasm] -> 4-Aminobutanoate [cytosol] + H+ [cytosol]. 4-aminobutyrate reversible transport in via proton symport, irreversible, periplasmatic, no gene assigned.
- 4-Aminobutanoate [cytosol] + L-glutamate [periplasm] <-> 4-Aminobutanoate [periplasm] + L-glutamate [cytosol]. 4-aminobutyrate/glutamate antiport, periplasmatic, no gene assigned.
- 4-Aminobenzoate [extracellular space] <-> 4-Aminobenzoate [periplasm]. 4-Aminobenzoate diffusion extracellular to periplasm, no gene assigned.
- 4-Aminobenzoate [periplasm] + H+ [periplasm] -> 4-Aminobenzoate [cytosol] + H+ [cytosol]. 4-aminobenzoic acid transport via proton symport, periplasmatic, no gene assigned.
- 4-Dehydroxytempol 1-O-Glucuronide [extracellular space] <-> 4-Dehydroxytempol 1-O-Glucuronide [periplasm]. 4-Dehydroxytempol 1-O-Glucuronide diffusion extracellular to periplasm, no gene assigned.
- 4-Dehydroxytempol 1-O-Glucuronide [periplasm] + H+ [periplasm] -> 4-Dehydroxytempol 1-O-Glucuronide [cytosol] + H+ [cytosol]. Glucuronate transport in via proton symport 4-Dehydroxytempol 1-O-Glucuronide, periplasmatic, no gene assigned.
- 4-Dehydroxytempol [cytosol] -> 4-Dehydroxytempol [periplasm]. beta-glucuronidase reaction product export 4-Dehydroxytempol, periplasmatic, no gene assigned.
- 4-Dehydroxytempol [extracellular space] <-> 4-Dehydroxytempol [periplasm]. 4-Dehydroxytempol diffusion extracellular to periplasm, no gene assigned.
- 4-OH-midazolam-glucuronide [extracellular space] <-> 4-OH-midazolam-glucuronide [periplasm]. 4-OH-midazolam-glucuronide diffusion extracellular to periplasm, no gene assigned.
- 4-OH-midazolam-glucuronide [periplasm] + H+ [periplasm] -> 4-OH-midazolam-glucuronide [cytosol] + H+ [cytosol]. Glucuronate transport in via proton symport 4-OH-midazolam-glucuronide, periplasmatic, no gene assigned.
- (4-hydroxyphenyl)acetaldehyde [extracellular space] <-> (4-hydroxyphenyl)acetaldehyde [periplasm]. (4-hydroxyphenyl)acetaldehyde diffusion extracellular to periplasm, no gene assigned.
- (4-hydroxyphenyl)acetaldehyde [periplasm] + H+ [periplasm] <-> (4-hydroxyphenyl)acetaldehyde [cytosol] + H+ [cytosol]. (4-hydroxyphenyl)acetaldehyde transport in via proton symport reversible, periplasmatic, no gene assigned.
- 4-OH-midazolam [cytosol] -> 4-OH-midazolam [periplasm]. beta-glucuronidase reaction product export 4-OH-midazolam, periplasmatic, no gene assigned.
- 4-OH-midazolam [extracellular space] <-> 4-OH-midazolam [periplasm]. 4-OH-midazolam diffusion extracellular to periplasm, no gene assigned.
- 4-Hydroxydiclofenac Glucuronide [extracellular space] <-> 4-Hydroxydiclofenac Glucuronide [periplasm]. 4-Hydroxydiclofenac Glucuronide diffusion extracellular to periplasm, no gene assigned.
- 4-Hydroxydiclofenac Glucuronide [periplasm] + H+ [periplasm] -> 4-Hydroxydiclofenac Glucuronide [cytosol] + H+ [cytosol]. Glucuronate transport in via proton symport 4-Hydroxydiclofenac Glucuronide, periplasmatic, no gene assigned.
- 4-Hydroxydiclofenac [cytosol] -> 4-Hydroxydiclofenac [periplasm]. beta-glucuronidase reaction product export 4-Hydroxydiclofenac, periplasmatic, no gene assigned.
- 4-Hydroxydiclofenac [extracellular space] <-> 4-Hydroxydiclofenac [periplasm]. 4-Hydroxydiclofenac diffusion extracellular to periplasm, no gene assigned.
- 4-Hydroxybenzyl Ketoprofen Glucuronide [extracellular space] <-> 4-Hydroxybenzyl Ketoprofen Glucuronide [periplasm]. 4-Hydroxybenzyl Ketoprofen Glucuronide diffusion extracellular to periplasm, no gene assigned.
- 4-Hydroxybenzyl Ketoprofen Glucuronide [periplasm] + H+ [periplasm] -> 4-Hydroxybenzyl Ketoprofen Glucuronide [cytosol] + H+ [cytosol]. Glucuronate transport in via proton symport 4-Hydroxybenzyl Ketoprofen Glucuronide, periplasmatic, no gene assigned.
- 4-Hydroxybenzyl Ketoprofen [cytosol] -> 4-Hydroxybenzyl Ketoprofen [periplasm]. beta-glucuronidase reaction product export 4-Hydroxybenzyl Ketoprofen, periplasmatic, no gene assigned.
- 4-Hydroxybenzyl Ketoprofen [extracellular space] <-> 4-Hydroxybenzyl Ketoprofen [periplasm]. 4-Hydroxybenzyl Ketoprofen diffusion extracellular to periplasm, no gene assigned.
- 4-Hydroxy Levamisole Glucuronide [extracellular space] <-> 4-Hydroxy Levamisole Glucuronide [periplasm]. 4-Hydroxy Levamisole Glucuronide diffusion extracellular to periplasm, no gene assigned.
- 4-Hydroxy Levamisole Glucuronide [periplasm] + H+ [periplasm] -> 4-Hydroxy Levamisole Glucuronide [cytosol] + H+ [cytosol]. Glucuronate transport in via proton symport 4-Hydroxy Levamisole Glucuronide, periplasmatic, no gene assigned.
- 4-Hydroxy Levamisole (M1) [cytosol] -> 4-Hydroxy Levamisole (M1) [periplasm]. beta-glucuronidase reaction product export 4-Hydroxy Levamisole (M1), periplasmatic, no gene assigned.
- 4-Hydroxy Levamisole (M1) [extracellular space] <-> 4-Hydroxy Levamisole (M1) [periplasm]. 4-Hydroxy Levamisole (M1) diffusion extracellular to periplasm, no gene assigned.
- 4-Hydroxymethamphetamine Glucuronide [extracellular space] <-> 4-Hydroxymethamphetamine Glucuronide [periplasm]. 4-Hydroxymethamphetamine Glucuronide diffusion extracellular to periplasm, no gene assigned.
- 4-Hydroxymethamphetamine Glucuronide [periplasm] + H+ [periplasm] -> 4-Hydroxymethamphetamine Glucuronide [cytosol] + H+ [cytosol]. Glucuronate transport in via proton symport 4-Hydroxymethamphetamine Glucuronide, periplasmatic, no gene assigned.
- 4-Hydroxymethamphetamine [cytosol] -> 4-Hydroxymethamphetamine [periplasm]. beta-glucuronidase reaction product export 4-Hydroxymethamphetamine, periplasmatic, no gene assigned.
- 4-Hydroxymethamphetamine [extracellular space] <-> 4-Hydroxymethamphetamine [periplasm]. 4-Hydroxymethamphetamine diffusion extracellular to periplasm, no gene assigned.
- 4-Hydroxypropranolol Glucuronide [extracellular space] <-> 4-Hydroxypropranolol Glucuronide [periplasm]. 4-Hydroxypropranolol Glucuronide diffusion extracellular to periplasm, no gene assigned.
- 4-Hydroxypropranolol Glucuronide [periplasm] + H+ [periplasm] -> 4-Hydroxypropranolol Glucuronide [cytosol] + H+ [cytosol]. Glucuronate transport in via proton symport 4-Hydroxypropranolol Glucuronide, periplasmatic, no gene assigned.
- 4-Hydroxypropanolol [cytosol] -> 4-Hydroxypropanolol [periplasm]. beta-glucuronidase reaction product export 4-Hydroxypropanolol, periplasmatic, no gene assigned.
- 4-Hydroxypropanolol [extracellular space] <-> 4-Hydroxypropanolol [periplasm]. 4-Hydroxypropanolol diffusion extracellular to periplasm, no gene assigned.
- 4-Hydroxy Triazolam Glucuronide [extracellular space] <-> 4-Hydroxy Triazolam Glucuronide [periplasm]. 4-Hydroxy Triazolam Glucuronide diffusion extracellular to periplasm, no gene assigned.
- 4-Hydroxy Triazolam Glucuronide [periplasm] + H+ [periplasm] -> 4-Hydroxy Triazolam Glucuronide [cytosol] + H+ [cytosol]. Glucuronate transport in via proton symport 4-Hydroxy Triazolam Glucuronide, periplasmatic, no gene assigned.
- 4-Hydroxytriazolam [cytosol] -> 4-Hydroxytriazolam [periplasm]. beta-glucuronidase reaction product export 4-Hydroxytriazolam, periplasmatic, no gene assigned.
- 4-Hydroxytriazolam [extracellular space] <-> 4-Hydroxytriazolam [periplasm]. 4-Hydroxytriazolam diffusion extracellular to periplasm, no gene assigned.
- 4-Hydroxyvoriconazole Glucuronide [extracellular space] <-> 4-Hydroxyvoriconazole Glucuronide [periplasm]. 4-Hydroxyvoriconazole Glucuronide diffusion extracellular to periplasm, no gene assigned.
- 4-Hydroxyvoriconazole Glucuronide [periplasm] + H+ [periplasm] -> 4-Hydroxyvoriconazole Glucuronide [cytosol] + H+ [cytosol]. Glucuronate transport in via proton symport 4-Hydroxyvoriconazole Glucuronide, periplasmatic, no gene assigned.
- 4-Hydroxyvoriconazole [cytosol] -> 4-Hydroxyvoriconazole [periplasm]. beta-glucuronidase reaction product export 4-Hydroxyvoriconazole, periplasmatic, no gene assigned.
- 4-Hydroxyvoriconazole [extracellular space] <-> 4-Hydroxyvoriconazole [periplasm]. 4-Hydroxyvoriconazole diffusion extracellular to periplasm, no gene assigned.
- 5-Aminosalicylic Acid (Mesalamine) [extracellular space] <-> 5-Aminosalicylic Acid (Mesalamine) [periplasm]. 5-aminosalicylic acid (Mesalamine) diffusion extracellular to periplasm, no gene assigned.
- 5-Aminosalicylic Acid (Mesalamine) [periplasm] <-> 5-Aminosalicylic Acid (Mesalamine) [cytosol]. 5-aminosalicylic acid permease, periplasmatic, no gene assigned.
- 5-Fluorouracil [extracellular space] <-> 5-Fluorouracil [periplasm]. 5-Fluorouracil diffusion extracellular to periplasm, no gene assigned.
- 5-Fluorouracil [periplasm] <-> 5-Fluorouracil [cytosol]. 5-Fluorouracil transport via Faciliated Diffusion, periplasmatic, no gene assigned.
- 5-Methyltetrahydrofolate [extracellular space] <-> 5-Methyltetrahydrofolate [periplasm]. 5-Methyltetrahydrofolate diffusion extracellular to periplasm, no gene assigned.
- 5-hydroxy-fluvastatin-glucuronide [extracellular space] <-> 5-hydroxy-fluvastatin-glucuronide [periplasm]. 5-hydroxy-fluvastatin-glucuronide diffusion extracellular to periplasm, no gene assigned.
- 5-hydroxy-fluvastatin-glucuronide [periplasm] + H+ [periplasm] -> 5-hydroxy-fluvastatin-glucuronide [cytosol] + H+ [cytosol]. Glucuronate transport in via proton symport 5-hydroxy-fluvastatin-glucuronide, periplasmatic, no gene assigned.
- 5-hydroxy-fluvastatin [cytosol] -> 5-hydroxy-fluvastatin [periplasm]. beta-glucuronidase reaction product export 5-hydroxy-fluvastatin, periplasmatic, no gene assigned.
- 5-hydroxy-fluvastatin [extracellular space] <-> 5-hydroxy-fluvastatin [periplasm]. 5-hydroxy-fluvastatin diffusion extracellular to periplasm, no gene assigned.
- 5-Hydroxy-Sulfapyridine-O-Glucuronide [extracellular space] <-> 5-Hydroxy-Sulfapyridine-O-Glucuronide [periplasm]. 5-Hydroxy-Sulfapyridine-O-Glucuronide diffusion extracellular to periplasm, no gene assigned.
- 5-Hydroxy-Sulfapyridine-O-Glucuronide [periplasm] + H+ [periplasm] -> 5-Hydroxy-Sulfapyridine-O-Glucuronide [cytosol] + H+ [cytosol]. Glucuronate transport in via proton symport 5-Hydroxy-Sulfapyridine-O-Glucuronide, periplasmatic, no gene assigned.
- 5-Hydroxy-Sulfapyridine [cytosol] -> 5-Hydroxy-Sulfapyridine [periplasm]. beta-glucuronidase reaction product export 5-Hydroxy-Sulfapyridine, periplasmatic, no gene assigned.
- 5-Hydroxy-Sulfapyridine [extracellular space] <-> 5-Hydroxy-Sulfapyridine [periplasm]. 5-Hydroxy-Sulfapyridine diffusion extracellular to periplasm, no gene assigned.
- 6-beta-OH-gliclazide-glucuronide [extracellular space] <-> 6-beta-OH-gliclazide-glucuronide [periplasm]. 6-beta-OH-gliclazide-glucuronide diffusion extracellular to periplasm, no gene assigned.
- 6-beta-OH-gliclazide-glucuronide [periplasm] + H+ [periplasm] -> 6-beta-OH-gliclazide-glucuronide [cytosol] + H+ [cytosol]. Glucuronate transport in via proton symport 6-beta-OH-gliclazide-glucuronide, periplasmatic, no gene assigned.
- 6-beta-OH-gliclazide [cytosol] -> 6-beta-OH-gliclazide [periplasm]. beta-glucuronidase reaction product export 6-beta-OH-gliclazide, periplasmatic, no gene assigned.
- 6-beta-OH-gliclazide [extracellular space] <-> 6-beta-OH-gliclazide [periplasm]. 6-beta-OH-gliclazide diffusion extracellular to periplasm, no gene assigned.
- 6-hydroxy-fluvastatin-glucuronide [extracellular space] <-> 6-hydroxy-fluvastatin-glucuronide [periplasm]. 6-hydroxy-fluvastatin-glucuronide diffusion extracellular to periplasm, no gene assigned.
- 6-hydroxy-fluvastatin-glucuronide [periplasm] + H+ [periplasm] -> 6-hydroxy-fluvastatin-glucuronide [cytosol] + H+ [cytosol]. Glucuronate transport in via proton symport 6-hydroxy-fluvastatin-glucuronide, periplasmatic, no gene assigned.
- 6-hydroxy-fluvastatin [cytosol] -> 6-hydroxy-fluvastatin [periplasm]. beta-glucuronidase reaction product export 6-hydroxy-fluvastatin, periplasmatic, no gene assigned.
- 6-hydroxy-fluvastatin [extracellular space] <-> 6-hydroxy-fluvastatin [periplasm]. 6-hydroxy-fluvastatin diffusion extracellular to periplasm, no gene assigned.
- 7-Aminoclonazepam [extracellular space] <-> 7-Aminoclonazepam [periplasm]. 7-Aminoclonazepam diffusion extracellular to periplasm, no gene assigned.
- 7-beta-OH-gliclazide-glucuronide [extracellular space] <-> 7-beta-OH-gliclazide-glucuronide [periplasm]. 7-beta-OH-gliclazide-glucuronide diffusion extracellular to periplasm, no gene assigned.
- 7-beta-OH-gliclazide-glucuronide [periplasm] + H+ [periplasm] -> 7-beta-OH-gliclazide-glucuronide [cytosol] + H+ [cytosol]. Glucuronate transport in via proton symport (in),7-beta-OH-gliclazide-glucuronide, periplasmatic, no gene assigned.
- 7-beta-OH-gliclazide [cytosol] -> 7-beta-OH-gliclazide [periplasm]. beta-glucuronidase reaction product export,7-beta-OH-gliclazide, periplasmatic, no gene assigned.
- 7-beta-OH-gliclazide [extracellular space] <-> 7-beta-OH-gliclazide [periplasm]. 7-beta-OH-gliclazide diffusion extracellular to periplasm, no gene assigned.
- 7-Dehydrochenodeoxycholate [extracellular space] <-> 7-Dehydrochenodeoxycholate [periplasm]. 7-Dehydrochenodeoxycholate diffusion extracellular to periplasm, no gene assigned.
- 3alpha,12alpha-Dihydroxy-7-oxo-5beta-cholanate [extracellular space] <-> 3alpha,12alpha-Dihydroxy-7-oxo-5beta-cholanate [periplasm]. 3alpha,12alpha-Dihydroxy-7-oxo-5beta-cholanate diffusion extracellular to periplasm, no gene assigned.
- 3alpha,12alpha-Dihydroxy-7-oxo-5beta-cholanate [periplasm] + H+ [periplasm] <-> 3alpha,12alpha-Dihydroxy-7-oxo-5beta-cholanate [cytosol] + H+ [cytosol]. Bile acid transport, 7-Dehydrocholate, periplasmatic, no gene assigned.
- 7-hydroxy-Efavirenz Glucuronide [extracellular space] <-> 7-hydroxy-Efavirenz Glucuronide [periplasm]. 7-hydroxy-Efavirenz Glucuronide diffusion extracellular to periplasm, no gene assigned.
- 7-hydroxy-Efavirenz Glucuronide [periplasm] + H+ [periplasm] -> 7-hydroxy-Efavirenz Glucuronide [cytosol] + H+ [cytosol]. Glucuronate transport in via proton symport 7-hydroxy-Efavirenz Glucuronide, periplasmatic, no gene assigned.
- 7-hydroxy-Efavirenz [cytosol] -> 7-hydroxy-Efavirenz [periplasm]. beta-glucuronidase reaction product export 7-hydroxy-Efavirenz, periplasmatic, no gene assigned.
- 7-hydroxy-Efavirenz [extracellular space] <-> 7-hydroxy-Efavirenz [periplasm]. 7-hydroxy-Efavirenz diffusion extracellular to periplasm, no gene assigned.
- 8,14-Dihydroxyefavirenz Glucuronide [extracellular space] <-> 8,14-Dihydroxyefavirenz Glucuronide [periplasm]. 8,14-Dihydroxyefavirenz Glucuronide diffusion extracellular to periplasm, no gene assigned.
- 8,14-Dihydroxyefavirenz Glucuronide [periplasm] + H+ [periplasm] -> 8,14-Dihydroxyefavirenz Glucuronide [cytosol] + H+ [cytosol]. Glucuronate transport in via proton symport 8 14-Dihydroxyefavirenz Glucuronide, periplasmatic, no gene assigned.
- 8,14-Dihydroxyefavirenz [cytosol] -> 8,14-Dihydroxyefavirenz [periplasm]. beta-glucuronidase reaction product export 8 14-Dihydroxyefavirenz, periplasmatic, no gene assigned.
- 8,14-Dihydroxyefavirenz [extracellular space] <-> 8,14-Dihydroxyefavirenz [periplasm]. 8,14-Dihydroxyefavirenz diffusion extracellular to periplasm, no gene assigned.
- 8-hydroxy-Efavirenz Glucuronide [extracellular space] <-> 8-hydroxy-Efavirenz Glucuronide [periplasm]. 8-hydroxy-Efavirenz Glucuronide diffusion extracellular to periplasm, no gene assigned.
- 8-hydroxy-Efavirenz Glucuronide [periplasm] + H+ [periplasm] -> 8-hydroxy-Efavirenz Glucuronide [cytosol] + H+ [cytosol]. Glucuronate transport in via proton symport 8-hydroxy-Efavirenz Glucuronide, periplasmatic, no gene assigned.
- 8-hydroxy-Efavirenz [cytosol] -> 8-hydroxy-Efavirenz [periplasm]. beta-glucuronidase reaction product export 8-hydroxy-Efavirenz, periplasmatic, no gene assigned.
- 8-hydroxy-Efavirenz [extracellular space] <-> 8-hydroxy-Efavirenz [periplasm]. 8-hydroxy-Efavirenz diffusion extracellular to periplasm, no gene assigned.
- N-Acetyl-5-Aminosalicylic Acid [cytosol] <-> N-Acetyl-5-Aminosalicylic Acid [periplasm]. N-Acetyl-5-Aminosalicylic Acid permease, periplasmatic, no gene assigned.
- N-Acetyl-5-Aminosalicylic Acid [extracellular space] <-> N-Acetyl-5-Aminosalicylic Acid [periplasm]. N-Acetyl-5-Aminosalicylic Acid diffusion extracellular to periplasm, no gene assigned.
- Acetaldehyde [extracellular space] <-> Acetaldehyde [periplasm]. acetaldehyde diffusion extracellular to periplasm, no gene assigned.
- Acetaldehyde [periplasm] <-> Acetaldehyde [cytosol]. Acetaldehyde Reversible Transport, periplasmatic, no gene assigned.
- N-acetyl-D-glucosamine [extracellular space] <-> N-acetyl-D-glucosamine [periplasm]. N-acetyl-D-glucosamine diffusion extracellular to periplasm, no gene assigned.
- N-acetyl-D-glucosamine [periplasm] + Phosphoenolpyruvate [cytosol] -> N-acetyl-D-glucosamine 6-phosphate(2-) [cytosol] + Pyruvate [cytosol]. N-Acetyl-D-glucosamine transport via PEP:Pyr PTS, periplasmatic, no gene assigned.
- N-Acetylisoniazid [cytosol] <-> N-Acetylisoniazid [periplasm]. N-Acetylisoniazid permease, periplasmatic, no gene assigned.
- N-Acetylisoniazid [extracellular space] <-> N-Acetylisoniazid [periplasm]. N-Acetylisoniazid diffusion extracellular to periplasm, no gene assigned.
- Acetaminophen glucuronide [extracellular space] <-> Acetaminophen glucuronide [periplasm]. Acetaminophen glucuronide diffusion extracellular to periplasm, no gene assigned.
- Acetaminophen glucuronide [periplasm] + H+ [periplasm] -> Acetaminophen glucuronide [cytosol] + H+ [cytosol]. Glucuronate transport in via proton symport Acetaminophen glucuronide, periplasmatic, no gene assigned.
- Acetaminophen Glucuronide [extracellular space] <-> Acetaminophen Glucuronide [periplasm]. Acetaminophen Glucuronide diffusion extracellular to periplasm, no gene assigned.
- Acetaminophen Glucuronide [periplasm] + H+ [periplasm] -> Acetaminophen Glucuronide [cytosol] + H+ [cytosol]. Glucuronate transport in via proton symport Acetaminophen Glucuronide, periplasmatic, no gene assigned.
- acetaminophen/ paracetamol [cytosol] -> acetaminophen/ paracetamol [periplasm]. beta-glucuronidase reaction product export Acetaminophen, periplasmatic, no gene assigned.
- acetaminophen/ paracetamol [extracellular space] <-> acetaminophen/ paracetamol [periplasm]. acetaminophen/ paracetamol diffusion extracellular to periplasm, no gene assigned.
- Acetyl 4-Aminobenzoylglycine Glucuronide [extracellular space] <-> Acetyl 4-Aminobenzoylglycine Glucuronide [periplasm]. Acetyl 4-Aminobenzoylglycine Glucuronide diffusion extracellular to periplasm, no gene assigned.
- Acetyl 4-Aminobenzoylglycine Glucuronide [periplasm] + H+ [periplasm] -> Acetyl 4-Aminobenzoylglycine Glucuronide [cytosol] + H+ [cytosol]. Glucuronate transport in via proton symport Acetyl 4-Aminobenzoylglycine Glucuronide, periplasmatic, no gene assigned.
- Acetyl 4-Aminobenzoylglycine [cytosol] -> Acetyl 4-Aminobenzoylglycine [periplasm]. beta-glucuronidase reaction product export Acetyl 4-Aminobenzoylglycine, periplasmatic, no gene assigned.
- Acetyl 4-Aminobenzoylglycine [extracellular space] <-> Acetyl 4-Aminobenzoylglycine [periplasm]. Acetyl 4-Aminobenzoylglycine diffusion extracellular to periplasm, no gene assigned.
- Acetate [extracellular space] <-> Acetate [periplasm]. acetate diffusion extracellular to periplasm, no gene assigned.
- Acetate [periplasm] <-> Acetate [cytosol]. acetate transporter, periplasmatic, no gene assigned.
- Adenosine [extracellular space] <-> Adenosine [periplasm]. Adenosine diffusion extracellular to periplasm, no gene assigned.
- Adenosine [periplasm] + H+ [periplasm] <-> Adenosine [cytosol] + H+ [cytosol]. Adenosine Transport Cnt3, periplasmatic, no gene assigned.
- Adenosylcobalamin [extracellular space] <-> Adenosylcobalamin [periplasm]. Adenosylcobalamin diffusion extracellular to periplasm, no gene assigned.
- Adenosylcobalamin [periplasm] + ATP [cytosol] + H2O [cytosol] -> Adenosylcobalamin [cytosol] + ADP [cytosol] + H+ [cytosol] + phosphate [cytosol]. Adenosylcobalamin transport via ABC system, periplasmatic, no gene assigned.
- Adenosylcobalamin [cytosol] -> Adenosylcobalamin [periplasm]. Release of B12 by SIMPle Diffusion, periplasmatic, no gene assigned.
- 2-Oxoglutarate [extracellular space] <-> 2-Oxoglutarate [periplasm]. 2-Oxoglutarate diffusion extracellular to periplasm, no gene assigned.
- 2-Oxoglutarate [periplasm] + H+ [periplasm] <-> 2-Oxoglutarate [cytosol] + H+ [cytosol]. 2-oxoglutarate reversible transport via symport, periplasmatic, no gene assigned.

Subsystem: Transport, periplasmatic